photorespiration II in an organism or community that the file does not name
Subsystem of B_thetaiotaomicron_VPI5482 (cumbof/muODE), a genome-scale metabolic model of an organism or community that the file does not name. It holds 7 reactions and 8 genes.

- NAD + Glycolate -> H+ + Glyoxalate + NADH in the cytosol. Glycolate:NAD+ oxidoreductase (EC 1.1.1.29), encoded by NC_004663_1_1241.
- NAD + Glycerate <-> H+ + NADH + Hydroxypyruvate in the cytosol. D-Glycerate:NAD+ 2-oxidoreductase (EC 1.1.1.81), encoded by NC_004663_1_1241.
- ATP + Glycerate -> H+ + ADP + 2-Phospho-D-glycerate in the cytosol. ATP:(R)-glycerate 2-phosphotransferase (EC 2.7.1.165), encoded by NC_004663_1_1474.
- 2-Phospho-D-glycerate <-> 3-Phosphoglycerate in the cytosol. 2-Phospho-D-glycerate 2,3-phosphomutase (EC 5.4.2.12), encoded by NC_004663_1_1138 or NC_004663_1_1702 or NC_004663_1_2461 or NC_004663_1_3506.
- H2O + Glycine + 5-10-Methylenetetrahydrofolate <-> L-Serine + Tetrahydrofolate in the cytosol. 5,10-Methylenetetrahydrofolate:glycine hydroxymethyltransferase (EC 2.1.2.1), encoded by NC_004663_1_757.
- L-Serine + H4MPT -> H2O + Glycine + 5,10-Methylenetetrahydromethanopterin in the cytosol. 5,10-methylenetetrahydromethanopterin:glycine hydroxymethyltransferase (EC 2.1.2.1), encoded by NC_004663_1_757. Closed in the default model.
- NAD + Glycine + Tetrahydrofolate -> CO2 + NADH + NH3 + 5-10-Methylenetetrahydrofolate in the cytosol. glycine synthase (EC 1.4.4.2), encoded by NC_004663_1_1176.

Genes: NC_004663_1_1241, NC_004663_1_757, NC_004663_1_1176, NC_004663_1_1138, NC_004663_1_1702, NC_004663_1_2461, NC_004663_1_3506, NC_004663_1_1474